Glycerophospholipid metabolism in Wolbachia endosymbiont of Drosophila melanogaster
Subsystem of KBase model GCF_000008025.1, a genome-scale metabolic model of Wolbachia endosymbiont of Drosophila melanogaster. It holds 58 reactions and 10 genes.
The model file names no subsystems; reactions are grouped by the subsystem or pathway that their identifiers have in BiGG, VMH, KEGG or MetaCyc, so a group may be only a fragment of its pathway.

1. diacylglycerol kinase (n-C14:1), EC 2.7.1.107
   ATP + 1,2-Diacyl-sn-glycerol ditetradec-7-enoyl <-> ADP + 1,2-ditetradec-7-enoyl-sn-glycerol 3-phosphate  (cytosol)
   Genes: WD_RS05275

2. CDP-diacylglycerol synthetase (n-C14:1), EC 2.7.7.41
   CTP + 1,2-ditetradec-7-enoyl-sn-glycerol 3-phosphate <-> PPi + H+ + CDP-1,2-ditetradec-7-enoylglycerol  (cytosol)
   Genes: WD_RS02345

3. Phosphatidylglycerol synthase (n-C14:1), EC 2.7.8.5
   Glycerol-3-phosphate + CDP-1,2-ditetradec-7-enoylglycerol <-> CMP + Phosphatidylglycerophosphate ditetradec-7-enoyl  (cytosol)
   Genes: WD_RS02165

4. phosphatidylglycerol phosphate phosphatase (n-C14:1), EC 3.1.3.27
   H2O + Phosphatidylglycerophosphate ditetradec-7-enoyl -> Phosphate + H+ + Phosphatidylglycerol ditetradec-7-enoyl  (cytosol)
   Genes: WD_RS03310

5. Phosphatidylserine syntase (n-C14:1), EC 2.7.8.8
   L-Serine + CDP-1,2-ditetradec-7-enoylglycerol -> CMP + 2 H+ + phosphatidylserine ditetradec-7-enoyl  (cytosol)
   Genes: WD_RS04745

6. Phosphatidylserine decarboxylase (n-C14:1), EC 4.1.1.65
   2 H+ + phosphatidylserine ditetradec-7-enoyl <-> CO2 + phosphatidylethanolamine ditetradec-7-enoyl  (cytosol)
   Genes: WD_RS04750

7. sn-Glycerol-3-phosphate:NADP+ 2-oxidoreductase, EC 1.1.1.94
   NADP + Glycerol-3-phosphate <-> NADPH + H+ + Glycerone-phosphate  (cytosol)
   Genes: WD_RS03315

8. sn-Glycerol-3-phosphate:NAD+ 2-oxidoreductase, EC 1.1.1.8, 1.1.1.94
   NAD + Glycerol-3-phosphate <-> NADH + H+ + Glycerone-phosphate  (cytosol)
   Genes: WD_RS03315

9. glycerol-3-phosphate acyltransferase (C18:0), EC 2.3.1.15
   H+ + Glycerol-3-phosphate + Octadecanoyl-ACP -> ACP + 1-octadecanoyl-sn-glycerol 3-phosphate  (cytosol)
   Genes: WD_RS04460 and WD_RS04730

10. 1-octadecanoyl-sn-glycerol 3-phosphate O-acyltransferase (n-C18:0), EC 2.3.1.51
   2 H+ + Octadecanoyl-ACP + 1-octadecanoyl-sn-glycerol 3-phosphate -> ACP + 1,2-dioctadecanoyl-sn-glycerol 3-phosphate  (cytosol)
   Genes: WD_RS05205

11. CDP-diacylglycerol synthetase (n-C18:0), EC 2.7.7.41
   CTP + 1,2-dioctadecanoyl-sn-glycerol 3-phosphate <-> PPi + H+ + CDP-1,2-dioctadecanoylglycerol  (cytosol)
   Genes: WD_RS02345

12. Phosphatidylserine syntase (n-C18:0), EC 2.7.8.8
   L-Serine + CDP-1,2-dioctadecanoylglycerol -> CMP + 2 H+ + phosphatidylserine dioctadecanoyl  (cytosol)
   Genes: WD_RS04745

13. Phosphatidylserine decarboxylase (n-C18:0), EC 4.1.1.65
   2 H+ + phosphatidylserine dioctadecanoyl <-> CO2 + phosphatidylethanolamine dioctadecanoyl  (cytosol)
   Genes: WD_RS04750

14. Phosphatidylglycerol synthase (n-C18:0), EC 2.7.8.5
   Glycerol-3-phosphate + CDP-1,2-dioctadecanoylglycerol <-> CMP + Phosphatidylglycerophosphate dioctadecanoyl  (cytosol)
   Genes: WD_RS02165

15. phosphatidylglycerol phosphate phosphatase (n-C18:0), EC 3.1.3.27
   H2O + Phosphatidylglycerophosphate dioctadecanoyl -> Phosphate + H+ + Phosphatidylglycerol dioctadecanoyl  (cytosol)
   Genes: WD_RS03310

16. diacylglycerol kinase (n-C18:0), EC 2.7.1.107
   ATP + 1,2-Diacyl-sn-glycerol dioctadecanoyl <-> ADP + 1,2-dioctadecanoyl-sn-glycerol 3-phosphate  (cytosol)
   Genes: WD_RS05275

17. diacylglycerol kinase (n-C18:1), EC 2.7.1.107
   ATP + 1,2-Diacyl-sn-glycerol dioctadec-11-enoyl <-> ADP + 1,2-dioctadec-11-enoyl-sn-glycerol 3-phosphate  (cytosol)
   Genes: WD_RS05275

18. CDP-diacylglycerol synthetase (n-C18:1), EC 2.7.7.41
   CTP + 1,2-dioctadec-11-enoyl-sn-glycerol 3-phosphate <-> PPi + H+ + CDP-1,2-dioctadec-11-enoylglycerol  (cytosol)
   Genes: WD_RS02345

19. Phosphatidylglycerol synthase (n-C18:1), EC 2.7.8.5
   Glycerol-3-phosphate + CDP-1,2-dioctadec-11-enoylglycerol <-> CMP + Phosphatidylglycerophosphate dioctadec-11-enoyl  (cytosol)
   Genes: WD_RS02165

20. phosphatidylglycerol phosphate phosphatase (n-C18:1), EC 3.1.3.27
   H2O + Phosphatidylglycerophosphate dioctadec-11-enoyl -> Phosphate + H+ + Phosphatidylglycerol dioctadec-11-enoyl  (cytosol)
   Genes: WD_RS03310

21. Phosphatidylserine syntase (n-C18:1), EC 2.7.8.8
   L-Serine + CDP-1,2-dioctadec-11-enoylglycerol -> CMP + 2 H+ + phosphatidylserine dioctadec-11-enoyl  (cytosol)
   Genes: WD_RS04745

22. Phosphatidylserine decarboxylase (n-C18:1), EC 4.1.1.65
   2 H+ + phosphatidylserine dioctadec-11-enoyl <-> CO2 + phosphatidylethanolamine dioctadec-11-enoyl  (cytosol)
   Genes: WD_RS04750

23. diacylglycerol kinase (n-C16:0), EC 2.7.1.107
   ATP + 1,2-Diacyl-sn-glycerol dihexadecanoyl <-> ADP + 1,2-dihexadecanoyl-sn-glycerol 3-phosphate  (cytosol)
   Genes: WD_RS05275

24. CDP-diacylglycerol synthetase (n-C16:0), EC 2.7.7.41
   CTP + 1,2-dihexadecanoyl-sn-glycerol 3-phosphate <-> PPi + H+ + CDP-1,2-dihexadecanoylglycerol  (cytosol)
   Genes: WD_RS02345

25. Phosphatidylglycerol synthase (n-C16:0), EC 2.7.8.5
   Glycerol-3-phosphate + CDP-1,2-dihexadecanoylglycerol <-> CMP + Phosphatidylglycerophosphate dihexadecanoyl  (cytosol)
   Genes: WD_RS02165

26. phosphatidylglycerol phosphate phosphatase (n-C16:0), EC 3.1.3.27
   H2O + Phosphatidylglycerophosphate dihexadecanoyl -> Phosphate + H+ + Phosphatidylglycerol dihexadecanoyl  (cytosol)
   Genes: WD_RS03310

27. Phosphatidylserine syntase (n-C16:0), EC 2.7.8.8
   L-Serine + CDP-1,2-dihexadecanoylglycerol -> CMP + 2 H+ + phosphatidylserine dihexadecanoyl  (cytosol)
   Genes: WD_RS04745

28. Phosphatidylserine decarboxylase (n-C16:0), EC 4.1.1.65
   2 H+ + phosphatidylserine dihexadecanoyl <-> CO2 + phosphatidylethanolamine dihexadecanoyl  (cytosol)
   Genes: WD_RS04750

29. glycerol-3-phosphate acyltransferase (C12:0), EC 2.3.1.15
   Glycerol-3-phosphate + Dodecanoyl-ACP -> ACP + 1-dodecanoyl-sn-glycerol 3-phosphate  (cytosol)
   Genes: WD_RS04460 and WD_RS04730

30. 1-tetradecanoyl-sn-glycerol 3-phosphate O-acyltransferase (n-C12:0), EC 2.3.1.51
   H+ + Dodecanoyl-ACP + 1-dodecanoyl-sn-glycerol 3-phosphate -> ACP + 1,2-didodecanoyl-sn-glycerol 3-phosphate  (cytosol)
   Genes: WD_RS05205

31. CDP-diacylglycerol synthetase (n-C12:0), EC 2.7.7.41
   CTP + 1,2-didodecanoyl-sn-glycerol 3-phosphate <-> PPi + H+ + CDP-1,2-didodecanoylglycerol  (cytosol)
   Genes: WD_RS02345

32. Phosphatidylserine syntase (n-C12:0), EC 2.7.8.8
   L-Serine + CDP-1,2-didodecanoylglycerol -> CMP + 2 H+ + phosphatidylserine didodecanoyl  (cytosol)
   Genes: WD_RS04745

33. Phosphatidylserine decarboxylase (n-C12:0), EC 4.1.1.65
   2 H+ + phosphatidylserine didodecanoyl <-> CO2 + phosphatidylethanolamine didodecanoyl  (cytosol)
   Genes: WD_RS04750

34. Phosphatidylglycerol synthase (n-C12:0), EC 2.7.8.5
   Glycerol-3-phosphate + CDP-1,2-didodecanoylglycerol <-> CMP + Phosphatidylglycerophosphate didodecanoyl  (cytosol)
   Genes: WD_RS02165

35. phosphatidylglycerol phosphate phosphatase (n-C14:0), EC 3.1.3.27
   H2O + Phosphatidylglycerophosphate didodecanoyl -> Phosphate + H+ + Phosphatidylglycerol didodecanoyl  (cytosol)
   Genes: WD_RS03310

36. diacylglycerol kinase (n-C12:0), EC 2.7.1.107
   ATP + 1,2-Diacyl-sn-glycerol didodecanoyl <-> ADP + 1,2-didodecanoyl-sn-glycerol 3-phosphate  (cytosol)
   Genes: WD_RS05275

37. glycerol-3-phosphate acyltransferase (C14:0), EC 2.3.1.15
   Glycerol-3-phosphate + Myristoyl-ACP -> ACP + 1-tetradecanoyl-sn-glycerol 3-phosphate  (cytosol)
   Genes: WD_RS04460 and WD_RS04730

38. 1-tetradecanoyl-sn-glycerol 3-phosphate O-acyltransferase (n-C14:0), EC 2.3.1.51
   H+ + Myristoyl-ACP + 1-tetradecanoyl-sn-glycerol 3-phosphate -> ACP + 1,2-ditetradecanoyl-sn-glycerol 3-phosphate  (cytosol)
   Genes: WD_RS05205

39. CDP-diacylglycerol synthetase (n-C14:0), EC 2.7.7.41
   CTP + 1,2-ditetradecanoyl-sn-glycerol 3-phosphate <-> PPi + H+ + CDP-1,2-ditetradecanoylglycerol  (cytosol)
   Genes: WD_RS02345

40. Phosphatidylserine syntase (n-C14:0), EC 2.7.8.8
   L-Serine + CDP-1,2-ditetradecanoylglycerol -> CMP + 2 H+ + phosphatidylserine ditetradecanoyl  (cytosol)
   Genes: WD_RS04745

41. Phosphatidylserine decarboxylase (n-C14:0), EC 4.1.1.65
   2 H+ + phosphatidylserine ditetradecanoyl <-> CO2 + phosphatidylethanolamine ditetradecanoyl  (cytosol)
   Genes: WD_RS04750

42. Phosphatidylglycerol synthase (n-C14:0), EC 2.7.8.5
   Glycerol-3-phosphate + CDP-1,2-ditetradecanoylglycerol <-> CMP + Phosphatidylglycerophosphate ditetradecanoyl  (cytosol)
   Genes: WD_RS02165

43. phosphatidylglycerol phosphate phosphatase (n-C14:0), EC 3.1.3.27
   H2O + Phosphatidylglycerophosphate ditetradecanoyl -> Phosphate + H+ + Phosphatidylglycerol ditetradecanoyl  (cytosol)
   Genes: WD_RS03310

44. diacylglycerol kinase (n-C14:0), EC 2.7.1.107
   ATP + 1,2-Diacyl-sn-glycerol ditetradecanoyl <-> ADP + 1,2-ditetradecanoyl-sn-glycerol 3-phosphate  (cytosol)
   Genes: WD_RS05275

45. glycerol-3-phosphate acyltransferase (C18:1), EC 2.3.1.15
   2 H+ + Glycerol-3-phosphate + Octadecenoyl-ACP -> ACP + 1-octadec-11-enoyl-sn-glycerol 3-phosphate  (cytosol)
   Genes: WD_RS04730 and WD_RS04460

46. 1-octadec-7-enoyl-sn-glycerol 3-phosphate O-acyltransferase (n-C18:1), EC 2.3.1.51
   H+ + Octadecenoyl-ACP + 1-octadec-11-enoyl-sn-glycerol 3-phosphate -> ACP + 1,2-dioctadec-11-enoyl-sn-glycerol 3-phosphate  (cytosol)
   Genes: WD_RS05205

47. glycerol-3-phosphate acyltransferase (C14:1), EC 2.3.1.15
   2 H+ + Glycerol-3-phosphate + Tetradecenoyl-ACP -> ACP + 1-tetradec-7-enoyl-sn-glycerol 3-phosphate  (cytosol)
   Genes: WD_RS04730 and WD_RS04460

48. 1-tetradec-7-enoyl-sn-glycerol 3-phosphate O-acyltransferase (n-C14:1), EC 2.3.1.51
   H+ + Tetradecenoyl-ACP + 1-tetradec-7-enoyl-sn-glycerol 3-phosphate -> ACP + 1,2-ditetradec-7-enoyl-sn-glycerol 3-phosphate  (cytosol)
   Genes: WD_RS05205

49. glycerol-3-phosphate acyltransferase (C16:1), EC 2.3.1.15
   2 H+ + Glycerol-3-phosphate + Hexadecenoyl-ACP -> ACP + 1-hexadec-9-enoyl-sn-glycerol 3-phosphate  (cytosol)
   Genes: WD_RS04730 and WD_RS04460

50. 1-hexadec-7-enoyl-sn-glycerol 3-phosphate O-acyltransferase (n-C16:1), EC 2.3.1.51
   H+ + Hexadecenoyl-ACP + 1-hexadec-9-enoyl-sn-glycerol 3-phosphate -> ACP + 1,2-dihexadec-9-enoyl-sn-glycerol 3-phosphate  (cytosol)
   Genes: WD_RS05205

51. CDP-diacylglycerol synthetase (n-C16:1), EC 2.7.7.41
   CTP + 1,2-dihexadec-9-enoyl-sn-glycerol 3-phosphate <-> PPi + H+ + CDP-1,2-dihexadec-9-enoylglycerol  (cytosol)
   Genes: WD_RS02345

52. Phosphatidylserine syntase (n-C16:1), EC 2.7.8.8
   L-Serine + CDP-1,2-dihexadec-9-enoylglycerol -> CMP + 2 H+ + phosphatidylserine dihexadec-9-enoyl  (cytosol)
   Genes: WD_RS04745

53. Phosphatidylserine decarboxylase (n-C16:1), EC 4.1.1.65
   2 H+ + phosphatidylserine dihexadec-9-enoyl <-> CO2 + phosphatidylethanolamine dihexadec-9enoyl  (cytosol)
   Genes: WD_RS04750

54. Phosphatidylglycerol synthase (n-C16:1), EC 2.7.8.5
   Glycerol-3-phosphate + CDP-1,2-dihexadec-9-enoylglycerol <-> CMP + Phosphatidylglycerophosphate dihexadec-9-enoyl  (cytosol)
   Genes: WD_RS02165

55. phosphatidylglycerol phosphate phosphatase (n-C16:1), EC 3.1.3.27
   H2O + Phosphatidylglycerophosphate dihexadec-9-enoyl -> Phosphate + H+ + Phosphatidylglycerol dihexadec-9-enoyl  (cytosol)
   Genes: WD_RS03310

56. diacylglycerol kinase (n-C16:1), EC 2.7.1.107
   ATP + 1,2-Diacyl-sn-glycerol dihexadec-9-enoyl <-> ADP + 1,2-dihexadec-9-enoyl-sn-glycerol 3-phosphate  (cytosol)
   Genes: WD_RS05275

57. glycerol-3-phosphate acyltransferase (C16:0), EC 2.3.1.15
   2 H+ + Glycerol-3-phosphate + Palmitoyl-ACP -> ACP + 1-hexadecanoyl-sn-glycerol 3-phosphate  (cytosol)
   Genes: WD_RS04730 and WD_RS04460

58. 1-hexadecanoyl-sn-glycerol 3-phosphate O-acyltransferase (n-C16:0), EC 2.3.1.51
   H+ + Palmitoyl-ACP + 1-hexadecanoyl-sn-glycerol 3-phosphate -> ACP + 1,2-dihexadecanoyl-sn-glycerol 3-phosphate  (cytosol)
   Genes: WD_RS05205

Genes: WD_RS05205, WD_RS05275, WD_RS02345, WD_RS04745, WD_RS04750, WD_RS03310, WD_RS03315, WD_RS04460, WD_RS04730, WD_RS02165